Biosynthesis of cofactors - Sinorhizobium alkalisoli (part 2 of 2)
KEGG pathway eak01240
Organism: Sinorhizobium alkalisoli (Prokaryotes > Bacteria > Alphaproteobacteria > Sinorhizobium)
Genes are placed on KEGG's reference pathway by orthology. The organism may not use every step.

## Pimeloyl-ACP biosynthesis, BioC-BioH pathway, malonyl-ACP => pimeloyl-ACP (module M00572, partly present)
(2) Malonyl-[acp] methyl ester => 3-Ketoglutaryl-[acp] methyl ester. Malonyl-[acp] methyl ester + Malonyl-[acyl-carrier protein] <=> 3-Ketoglutaryl-[acp] methyl ester + CO2 + Acyl-carrier protein (R10115, EC 2.3.1.179, 2.3.1.41). Catalysed by 3-oxoacyl-[acyl-carrier-protein] synthase I: EKH55_3478; 3-oxoacyl-[acyl-carrier-protein] synthase II: EKH55_0778, EKH55_1863, EKH55_1864.
(3) 3-Ketoglutaryl-[acp] methyl ester => 3-Hydroxyglutaryl-[acp] methyl ester. 3-Ketoglutaryl-[acp] methyl ester + NADPH + H+ <=> 3-Hydroxyglutaryl-[acp] methyl ester + NADP+ (R10116, EC 1.1.1.100). Catalysed by 3-oxoacyl-[acyl-carrier protein] reductase: EKH55_0776, EKH55_2972, EKH55_3866, EKH55_4715, EKH55_5271.
(4) 3-Hydroxyglutaryl-[acp] methyl ester => Enoylglutaryl-[acp] methyl ester. 3-Hydroxyglutaryl-[acp] methyl ester <=> Enoylglutaryl-[acp] methyl ester + H2O (R10117, EC 4.2.1.59). Catalysed by 3-hydroxyacyl-[acyl-carrier-protein] dehydratase: EKH55_1278, EKH55_1865.
(5) Enoylglutaryl-[acp] methyl ester => Glutaryl-[acp] methyl ester. Enoylglutaryl-[acp] methyl ester + NADPH + H+ <=> Glutaryl-[acp] methyl ester + NADP+ (R10118, EC 1.3.1.10). Catalysed by enoyl-[acyl-carrier protein] reductase I: EKH55_0512, EKH55_3477, EKH55_5349.
(6) Glutaryl-[acp] methyl ester => 3-Ketopimeloyl-[acp] methyl ester. Glutaryl-[acp] methyl ester + Malonyl-[acyl-carrier protein] <=> 3-Ketopimeloyl-[acp] methyl ester + CO2 + Acyl-carrier protein (R10119, EC 2.3.1.179, 2.3.1.41). Catalysed by 3-oxoacyl-[acyl-carrier-protein] synthase I: EKH55_3478; 3-oxoacyl-[acyl-carrier-protein] synthase II: EKH55_0778, EKH55_1863, EKH55_1864.
(7) 3-Ketopimeloyl-[acp] methyl ester => 3-Hydroxypimeloyl-[acp] methyl ester. 3-Ketopimeloyl-[acp] methyl ester + NADPH + H+ <=> 3-Hydroxypimeloyl-[acp] methyl ester + NADP+ (R10120, EC 1.1.1.100). Catalysed by 3-oxoacyl-[acyl-carrier protein] reductase: EKH55_0776, EKH55_2972, EKH55_3866, EKH55_4715, EKH55_5271.
(8) 3-Hydroxypimeloyl-[acp] methyl ester => Enoylpimeloyl-[acp] methyl ester. 3-Hydroxypimeloyl-[acp] methyl ester <=> Enoylpimeloyl-[acp] methyl ester + H2O (R10121, EC 4.2.1.59). Catalysed by 3-hydroxyacyl-[acyl-carrier-protein] dehydratase: EKH55_1278, EKH55_1865.
(9) Enoylpimeloyl-[acp] methyl ester => Pimeloyl-[acyl-carrier protein] methyl ester. Enoylpimeloyl-[acp] methyl ester + NADPH + H+ <=> Pimeloyl-[acyl-carrier protein] methyl ester + NADP+ (R10122, EC 1.3.1.10). Catalysed by enoyl-[acyl-carrier protein] reductase I: EKH55_0512, EKH55_3477, EKH55_5349.
(10) Pimeloyl-[acyl-carrier protein] methyl ester => Pimeloyl-[acyl-carrier protein]. Reaction R09725. No gene is listed for this step.

## Tetrahydrofolate biosynthesis, mediated by ribA and trpF, GTP => THF (module M00840, partly present)
(1) GTP => 2,5-Diamino-6-(5-phospho-D-ribosylamino)pyrimidin-4(3H)-one. Reaction R00425 (EKH55_0517), as in step 1 of module M00125.
(2) 2,5-Diamino-6-(5-phospho-D-ribosylamino)pyrimidin-4(3H)-one => Dihydroneopterin phosphate. Reaction R11072. No gene is listed for this step.
(3) Dihydroneopterin phosphate => 7,8-Dihydroneopterin. Reaction R04621. No gene is listed for this step.
(4) 7,8-Dihydroneopterin => 6-(Hydroxymethyl)-7,8-dihydropterin. 7,8-Dihydroneopterin <=> Glycolaldehyde + 6-(Hydroxymethyl)-7,8-dihydropterin (R03504, EC 4.1.2.25). Catalysed by 7,8-dihydroneopterin aldolase/epimerase/oxygenase: EKH55_1649.
(5) 6-(Hydroxymethyl)-7,8-dihydropterin => 6-Hydroxymethyl-7,8-dihydropterin diphosphate. ATP + 6-(Hydroxymethyl)-7,8-dihydropterin <=> AMP + 6-Hydroxymethyl-7,8-dihydropterin diphosphate (R03503, EC 2.7.6.3). Catalysed by 2-amino-4-hydroxy-6-hydroxymethyldihydropteridine diphosphokinase: EKH55_1648.
(6) From the product of step 4: 6-(Hydroxymethyl)-7,8-dihydropterin => Dihydropteroate. 6-(Hydroxymethyl)-7,8-dihydropterin + 4-Aminobenzoate <=> Dihydropteroate + H2O (R03066, EC 2.5.1.15). Catalysed by dihydropteroate synthase: EKH55_1650.
(7) From the product of step 5: 6-Hydroxymethyl-7,8-dihydropterin diphosphate => Dihydropteroate. 6-Hydroxymethyl-7,8-dihydropterin diphosphate + 4-Aminobenzoate <=> Diphosphate + Dihydropteroate (R03067, EC 2.5.1.15). Catalysed by dihydropteroate synthase: EKH55_1650.
(8) Dihydropteroate => Dihydrofolate. ATP + Dihydropteroate + L-Glutamate <=> ADP + Orthophosphate + Dihydrofolate (R02237, EC 6.3.2.12, 6.3.2.17). Catalysed by dihydrofolate synthase / folylpolyglutamate synthase: EKH55_3301.
(9) Dihydrofolate <=> Tetrahydrofolate. Tetrahydrofolate + NAD+ <=> Dihydrofolate + NADH + H+ (R00936, EC 1.5.1.3). Catalysed by dihydrofolate reductase: EKH55_2124. Alternatively: Tetrahydrofolate + NADP+ <=> Dihydrofolate + NADPH + H+ (R00939, EC 1.5.1.3). Catalysed by dihydrofolate reductase: EKH55_2124.

## Ubiquinone biosynthesis, O2-independent, prokaryotes, chorismate (+ polyprenyl-PP) => ubiquinol (module M00989, partly present)
(1) Chorismate <=> 4-Hydroxybenzoate. Reaction R01302. No gene is listed for this step.
(2) 4-Hydroxybenzoate + all-trans-Polyprenyl diphosphate => 4-Hydroxy-3-polyprenylbenzoate. all-trans-Polyprenyl diphosphate + 4-Hydroxybenzoate <=> 4-Hydroxy-3-polyprenylbenzoate + Diphosphate (R05000, EC 2.5.1.39). Catalysed by 4-hydroxybenzoate polyprenyltransferase: EKH55_0471.
(3) 4-Hydroxy-3-polyprenylbenzoate => 2-Polyprenylphenol. 2-Polyprenylphenol + CO2 <=> 4-Hydroxy-3-polyprenylbenzoate (R04985, EC 4.1.1.98). Catalysed by 4-hydroxy-3-polyprenylbenzoate decarboxylase: EKH55_5545; flavin prenyltransferase: EKH55_5544.
(4) 2-Polyprenylphenol => 2-Polyprenyl-6-hydroxyphenol. 2-Polyprenylphenol + Prephenate + Acceptor <=> 2-Polyprenyl-6-hydroxyphenol + Phenylpyruvate + CO2 + Reduced acceptor (R13439, EC 1.97.1.15). Catalysed by 2-(all-trans-polyprenyl)phenol 6-hydroxylase (prephenate) UbiU: EKH55_5547; 2-(all-trans-polyprenyl)phenol 6-hydroxylase (prephenate) UbiV: EKH55_5548.
(5) 2-Polyprenyl-6-hydroxyphenol => 2-Polyprenyl-6-methoxyphenol. 2-Polyprenyl-6-hydroxyphenol + S-Adenosyl-L-methionine <=> 2-Polyprenyl-6-methoxyphenol + S-Adenosyl-L-homocysteine (R08769, EC 2.1.1.222). Catalysed by 2-polyprenyl-6-hydroxyphenyl methylase / 3-demethylubiquinone-9 3-methyltransferase: EKH55_2575.
(6) 2-Polyprenyl-6-methoxyphenol => 2-Methoxy-6-all-trans-polyprenyl-1,4-benzoquinol. 2-Polyprenyl-6-methoxyphenol + Prephenate + Acceptor <=> 2-Methoxy-6-all-trans-polyprenyl-1,4-benzoquinol + Phenylpyruvate + CO2 + Reduced acceptor (R13440, EC 1.97.1.15). Catalysed by 2-(all-trans-polyprenyl)phenol 6-hydroxylase (prephenate) UbiU: EKH55_5547; 2-(all-trans-polyprenyl)phenol 6-hydroxylase (prephenate) UbiV: EKH55_5548.
(7) 2-Methoxy-6-all-trans-polyprenyl-1,4-benzoquinol => 5-Methoxy-2-methyl-3-(all-trans-polyprenyl)benzene-1,4-diol. S-Adenosyl-L-methionine + 2-Methoxy-6-all-trans-polyprenyl-1,4-benzoquinol <=> S-Adenosyl-L-homocysteine + 5-Methoxy-2-methyl-3-(all-trans-polyprenyl)benzene-1,4-diol (R09737, EC 2.1.1.201). Catalysed by demethylmenaquinone methyltransferase / 2-methoxy-6-polyprenyl-1,4-benzoquinol methylase: EKH55_3611.
(8) 5-Methoxy-2-methyl-3-(all-trans-polyprenyl)benzene-1,4-diol => 3-Demethylubiquinol. 5-Methoxy-2-methyl-3-(all-trans-polyprenyl)benzene-1,4-diol + Prephenate + Acceptor <=> 3-Demethylubiquinol + Phenylpyruvate + CO2 + Reduced acceptor (R13441, EC 1.97.1.15). Catalysed by 2-(all-trans-polyprenyl)phenol 6-hydroxylase (prephenate) UbiU: EKH55_5547; 2-(all-trans-polyprenyl)phenol 6-hydroxylase (prephenate) UbiV: EKH55_5548.
(9) 3-Demethylubiquinol => Ubiquinol. S-Adenosyl-L-methionine + 3-Demethylubiquinol <=> S-Adenosyl-L-homocysteine + Ubiquinol (R12657, EC 2.1.1.64). Catalysed by 2-polyprenyl-6-hydroxyphenyl methylase / 3-demethylubiquinone-9 3-methyltransferase: EKH55_2575.

## De novo pyrimidine biosynthesis, glutamine (+ PRPP) => UMP (module M00051, partly present)
(1) L-Glutamine => Carbamoyl phosphate. 2 ATP + L-Glutamine + HCO3- + H2O <=> 2 ADP + Orthophosphate + L-Glutamate + Carbamoyl phosphate (R00575, EC 6.3.5.5). Catalysed by carbamoyl-phosphate synthase large subunit: EKH55_1477; carbamoyl-phosphate synthase small subunit: EKH55_2291.
(2) Carbamoyl phosphate => N-Carbamoyl-L-aspartate. Carbamoyl phosphate + L-Aspartate <=> Orthophosphate + N-Carbamoyl-L-aspartate (R01397, EC 2.1.3.2). Catalysed by aspartate carbamoyltransferase catalytic subunit: EKH55_1065.
(3) N-Carbamoyl-L-aspartate => (S)-Dihydroorotate. (S)-Dihydroorotate + H2O <=> N-Carbamoyl-L-aspartate (R01993, EC 3.5.2.3). Catalysed by dihydroorotase: EKH55_0102, EKH55_1064.
(4) (S)-Dihydroorotate => Orotate. (S)-Dihydroorotate + Quinone <=> Orotate + Hydroquinone (R01868, EC 1.3.5.2). Catalysed by dihydroorotate dehydrogenase: EKH55_0155.
(5) Orotate + 5-Phospho-alpha-D-ribose 1-diphosphate => Orotidine 5'-phosphate. Orotidine 5'-phosphate + Diphosphate <=> Orotate + 5-Phospho-alpha-D-ribose 1-diphosphate (R01870, EC 2.4.2.10). Catalysed by orotate phosphoribosyltransferase: EKH55_0104.
(6) Orotidine 5'-phosphate => UMP. Orotidine 5'-phosphate <=> UMP + CO2 (R00965, EC 4.1.1.23). Catalysed by orotidine-5'-phosphate decarboxylase: EKH55_3558.

## Pyridoxal phosphate biosynthesis, erythrose-4P => pyridoxal-P (module M00124, partly present)
(1) D-Erythrose 4-phosphate <=> 4-Phospho-D-erythronate. Reaction R01825. No gene is listed for this step.
(2) 4-Phospho-D-erythronate <=> 2-Oxo-3-hydroxy-4-phosphobutanoate. Reaction R04210. No gene is listed for this step.
(3) 2-Oxo-3-hydroxy-4-phosphobutanoate <=> O-Phospho-4-hydroxy-L-threonine. O-Phospho-4-hydroxy-L-threonine + 2-Oxoglutarate <=> 2-Oxo-3-hydroxy-4-phosphobutanoate + L-Glutamate (R05085, EC 2.6.1.52). Catalysed by phosphoserine aminotransferase: EKH55_2681.
(4) O-Phospho-4-hydroxy-L-threonine => 2-Amino-3-oxo-4-phosphonooxybutyrate. O-Phospho-4-hydroxy-L-threonine + NAD+ <=> 2-Amino-3-oxo-4-phosphonooxybutyrate + NADH + H+ (R05681, EC 1.1.1.262). Catalysed by 4-hydroxythreonine-4-phosphate dehydrogenase: EKH55_0784, EKH55_4225.
(5) 2-Amino-3-oxo-4-phosphonooxybutyrate => 3-Amino-2-oxopropyl phosphate. 2-Amino-3-oxo-4-phosphonooxybutyrate <=> 3-Amino-2-oxopropyl phosphate + CO2 (R07406, EC 1.1.1.262). Catalysed by 4-hydroxythreonine-4-phosphate dehydrogenase: EKH55_0784, EKH55_4225.
(6) 3-Amino-2-oxopropyl phosphate => Pyridoxine phosphate. 3-Amino-2-oxopropyl phosphate + 1-Deoxy-D-xylulose 5-phosphate <=> Pyridoxine phosphate + Orthophosphate + 2 H2O (R05838, EC 2.6.99.2). Catalysed by pyridoxine 5-phosphate synthase: EKH55_2084.
(7) Pyridoxine phosphate => Pyridoxal phosphate. Pyridoxine phosphate + Oxygen <=> Hydrogen peroxide + Pyridoxal phosphate (R00278, EC 1.4.3.5). Catalysed by pyridoxamine 5'-phosphate oxidase: EKH55_0509.

## Thiamine biosynthesis, prokaryotes, AIR (+ DXP/glycine) => TMP/TPP (module M00895, partly present)
(1) Sulfur-carrier protein => Adenylyl-[sulfur-carrier protein]. Reaction R07459. No gene is listed for this step.
(2) Adenylyl-[sulfur-carrier protein] => Thiocarboxy-[sulfur-carrier protein]. Reaction R07461. No gene is listed for this step.
(3) New starting compound: Glycine => Iminoglycine. Glycine + Oxygen <=> Iminoglycine + Hydrogen peroxide (R07463, EC 1.4.3.19). Catalysed by glycine oxidase: EKH55_2429, EKH55_3972.
(4) 1-Deoxy-D-xylulose 5-phosphate + Iminoglycine + Thiocarboxy-[sulfur-carrier protein] => 2-[(2R,5Z)-2-Carboxy-4-methylthiazol-5(2H)-ylidene]ethyl phosphate. 1-Deoxy-D-xylulose 5-phosphate + Iminoglycine + Thiocarboxy-[sulfur-carrier protein] <=> 2-[(2R,5Z)-2-Carboxy-4-methylthiazol-5(2H)-ylidene]ethyl phosphate + Sulfur-carrier protein + 2 H2O (R10247, EC 2.8.1.10). Catalysed by thiazole synthase: EKH55_3974.
(5) 2-[(2R,5Z)-2-Carboxy-4-methylthiazol-5(2H)-ylidene]ethyl phosphate => 2-(2-Carboxy-4-methylthiazol-5-yl)ethyl phosphate. Reaction R09977. No gene is listed for this step.
(6) New starting compound: Aminoimidazole ribotide => 4-Amino-2-methyl-5-(phosphooxymethyl)pyrimidine. Aminoimidazole ribotide + S-Adenosyl-L-methionine <=> 4-Amino-2-methyl-5-(phosphooxymethyl)pyrimidine + 5'-Deoxyadenosine + L-Methionine + Formate + CO (R03472, EC 4.1.99.17). Catalysed by phosphomethylpyrimidine synthase: EKH55_3971.
(7) 4-Amino-2-methyl-5-(phosphooxymethyl)pyrimidine => 4-Amino-5-hydroxymethyl-2-methylpyrimidine diphosphate. ATP + 4-Amino-2-methyl-5-(phosphooxymethyl)pyrimidine <=> ADP + 4-Amino-5-hydroxymethyl-2-methylpyrimidine diphosphate (R04509, EC 2.7.4.7). Catalysed by hydroxymethylpyrimidine/phosphomethylpyrimidine kinase: EKH55_4919.
(8) 4-Amino-5-hydroxymethyl-2-methylpyrimidine diphosphate + 2-(2-Carboxy-4-methylthiazol-5-yl)ethyl phosphate => Thiamin monophosphate. 4-Amino-5-hydroxymethyl-2-methylpyrimidine diphosphate + 2-(2-Carboxy-4-methylthiazol-5-yl)ethyl phosphate <=> Thiamin monophosphate + Diphosphate + CO2 (R10712, EC 2.5.1.3). Catalysed by thiamine-phosphate pyrophosphorylase: EKH55_2738, EKH55_3975.
(9) Thiamin monophosphate => Thiamin diphosphate. Reaction R00617. No gene is listed for this step.

## Pantothenate biosynthesis, valine/L-aspartate => pantothenate (module M00119, partly present)
(1) L-Valine <=> 3-Methyl-2-oxobutanoic acid. L-Valine + 2-Oxoglutarate <=> 3-Methyl-2-oxobutanoic acid + L-Glutamate (R01214, EC 2.6.1.42). Catalysed by branched-chain amino acid aminotransferase: EKH55_0600, EKH55_3442.
(2) 3-Methyl-2-oxobutanoic acid => 2-Dehydropantoate. 5,10-Methylenetetrahydrofolate + 3-Methyl-2-oxobutanoic acid + H2O <=> Tetrahydrofolate + 2-Dehydropantoate (R01226, EC 2.1.2.11). Catalysed by 3-methyl-2-oxobutanoate hydroxymethyltransferase: EKH55_2066, EKH55_2156, EKH55_4516, EKH55_5783.
(3) 2-Dehydropantoate => (R)-Pantoate. Reaction R02472. No gene is listed for this step.
(4) New starting compound: L-Aspartate => beta-Alanine. Reaction R00489. No gene is listed for this step.
(5) (R)-Pantoate + beta-Alanine => Pantothenate. ATP + (R)-Pantoate + beta-Alanine <=> AMP + Diphosphate + Pantothenate (R02473, EC 6.3.2.1). Catalysed by pantoate--beta-alanine ligase: EKH55_2157.

## Further reactions
* Demethylmenaquinol => Menaquinol. Demethylmenaquinol + S-Adenosyl-L-methionine <=> Menaquinol + S-Adenosyl-L-homocysteine (R09736, EC 2.1.1.163). Catalysed by demethylmenaquinone methyltransferase / 2-methoxy-6-polyprenyl-1,4-benzoquinol methylase: EKH55_3611.
* 2-Polyprenyl-6-methoxyphenol => 2-Methoxy-6-all-trans-polyprenyl-1,4-benzoquinol. 2-Polyprenyl-6-methoxyphenol + Oxygen <=> 2-Methoxy-6-all-trans-polyprenyl-1,4-benzoquinol + H2O (R12658, EC 1.14.13.-). Catalysed by 2-octaprenyl-6-methoxyphenol hydroxylase: EKH55_1362, EKH55_3054.
* Coproporphyrin III => Fe-coproporphyrin III. Fe-coproporphyrin III + 2 H+ <=> Coproporphyrin III + Fe2+ (R11329, EC 4.99.1.9). Catalysed by protoporphyrin/coproporphyrin ferrochelatase: EKH55_2764.
* Glycine => 5-Aminolevulinate. Succinyl-CoA + Glycine <=> 5-Aminolevulinate + CoA + CO2 (R00830, EC 2.3.1.37). Catalysed by 5-aminolevulinate synthase: EKH55_2952.
* Sirohydrochlorin => Siroheme. Siroheme + 2 H+ <=> Fe2+ + Sirohydrochlorin (R02864, EC 4.99.1.4). Catalysed by uroporphyrin-III C-methyltransferase / precorrin-2 dehydrogenase / sirohydrochlorin ferrochelatase: EKH55_1244, EKH55_5440.
* D-Glucose 1-phosphate => UDP-glucose. UTP + D-Glucose 1-phosphate <=> Diphosphate + UDP-glucose (R00289, EC 2.7.7.9). Catalysed by UTP--glucose-1-phosphate uridylyltransferase: EKH55_2769, EKH55_4926.
* UDP-glucose => UDP-glucuronate. UDP-glucose + H2O + 2 NAD+ <=> UDP-glucuronate + 2 NADH + 2 H+ (R00286, EC 1.1.1.22). Catalysed by UDPglucose 6-dehydrogenase: EKH55_0718.
* L-Gulonate => L-Gulono-1,4-lactone. L-Gulono-1,4-lactone + H2O <=> L-Gulonate (R02933, EC 3.1.1.17). Catalysed by gluconolactonase: EKH55_3951, EKH55_5029.
* Thiamine => Thiamin diphosphate. ATP + Thiamine <=> AMP + Thiamin diphosphate (R00619, EC 2.7.6.2). Catalysed by thiamine pyrophosphokinase: EKH55_3142.
* 3-Aminopropanal => beta-Alanine. 3-Aminopropanal + NAD+ + H2O <=> beta-Alanine + NADH + H+ (R00904, EC 1.2.1.3). Catalysed by aldehyde dehydrogenase (NAD+): EKH55_4248, EKH55_5022, EKH55_5306.
* 8-Amino-7-(carboxyamino)nonanoate => Dethiobiotin. 8-Amino-7-(carboxyamino)nonanoate + ATP <=> Dethiobiotin + ADP + Orthophosphate (R12934, EC 6.3.3.3). Catalysed by dethiobiotin synthetase: EKH55_4963.
* Chorismate => 4-Amino-4-deoxychorismate. Chorismate + L-Glutamine <=> 4-Amino-4-deoxychorismate + L-Glutamate (R01716, EC 2.6.1.85). Catalysed by para-aminobenzoate synthetase component I: EKH55_2757.
* 4-Amino-4-deoxychorismate => 4-Aminobenzoate. 4-Amino-4-deoxychorismate <=> 4-Aminobenzoate + Pyruvate (R05553, EC 4.1.3.38). Catalysed by 4-amino-4-deoxychorismate lyase: EKH55_2758.
* Phylloquinone => Phylloquinol. Phylloquinone + NADH + H+ <=> Phylloquinol + NAD+ (R03816, EC 1.6.5.2). Catalysed by NAD(P)H dehydrogenase (quinone): EKH55_2868; NAD(P)H dehydrogenase (quinone): EKH55_2074, EKH55_2094.
* Heme => Heme O. Heme + H2O + trans,trans-Farnesyl diphosphate <=> Heme O + Diphosphate (R07411, EC 2.5.1.141). Catalysed by heme o synthase: EKH55_0521.
* GTP => 7,8-Dihydroneopterin 3'-triphosphate. GTP + H2O <=> 7,8-Dihydroneopterin 3'-triphosphate + Formate (R00424, EC 3.5.4.16). Catalysed by GTP cyclohydrolase IA: EKH55_1193.
* 7,8-Dihydroneopterin 3'-triphosphate => 6-Pyruvoyltetrahydropterin. 7,8-Dihydroneopterin 3'-triphosphate <=> 6-Pyruvoyltetrahydropterin + Triphosphate (R04286, EC 4.2.3.12). Catalysed by 6-pyruvoyltetrahydropterin/6-carboxytetrahydropterin synthase: EKH55_4941, EKH55_5754.
* 4-Methyl-5-(2-phosphooxyethyl)thiazole + 4-Amino-5-hydroxymethyl-2-methylpyrimidine diphosphate => Thiamin monophosphate. 4-Amino-5-hydroxymethyl-2-methylpyrimidine diphosphate + 4-Methyl-5-(2-phosphooxyethyl)thiazole <=> Diphosphate + Thiamin monophosphate (R03223, EC 2.5.1.3). Catalysed by thiamine-phosphate pyrophosphorylase: EKH55_2738, EKH55_3975.
* Menaquinone => Menaquinol. Menaquinone + H+ + NADH <=> Menaquinol + NAD+ (R02964, EC 1.6.5.2). Catalysed by NAD(P)H dehydrogenase (quinone): EKH55_2868; NAD(P)H dehydrogenase (quinone): EKH55_2074, EKH55_2094.
* NAD+ => NADP+. ATP + NAD+ <=> ADP + NADP+ (R00104, EC 2.7.1.23). Catalysed by NAD+ kinase: EKH55_1093.
* Dihydrofolate <=> Folate. Dihydrofolate + NAD+ <=> Folate + NADH + H+ (R02235, EC 1.5.1.3). Catalysed by dihydrofolate reductase: EKH55_2124.
* Folate => Tetrahydrofolate. Tetrahydrofolate + 2 NAD+ <=> Folate + 2 NADH + 2 H+ (R00937, EC 1.5.1.3). Catalysed by dihydrofolate reductase: EKH55_2124.
* Tetrahydrofolate <=> THF-L-glutamate. ATP + Tetrahydrofolate + L-Glutamate <=> ADP + Orthophosphate + THF-L-glutamate (R00942, EC 6.3.2.17). Catalysed by dihydrofolate synthase / folylpolyglutamate synthase: EKH55_3301.
* Folate => Tetrahydrofolate. Tetrahydrofolate + 2 NADP+ <=> Folate + 2 NADPH + 2 H+ (R00940, EC 1.5.1.3). Catalysed by dihydrofolate reductase: EKH55_2124.
* Dihydrofolate <=> Folate. Dihydrofolate + NADP+ <=> Folate + NADPH + H+ (R02236, EC 1.5.1.3). Catalysed by dihydrofolate reductase: EKH55_2124.
* UDP-glucuronate <=> UDP-D-galacturonate (R01385, EC 5.1.3.6). Catalysed by UDP-glucuronate 4-epimerase: EKH55_0719.
* 4-Amino-5-hydroxymethyl-2-methylpyrimidine => 4-Amino-2-methyl-5-(phosphooxymethyl)pyrimidine. ATP + 4-Amino-5-hydroxymethyl-2-methylpyrimidine <=> ADP + 4-Amino-2-methyl-5-(phosphooxymethyl)pyrimidine (R03471, EC 2.7.1.49). Catalysed by hydroxymethylpyrimidine/phosphomethylpyrimidine kinase: EKH55_4919.
* Enzyme N6-(dihydrolipoyl)lysine <=> Enzyme N6-(lipoyl)lysine. Enzyme N6-(dihydrolipoyl)lysine + NAD+ <=> Enzyme N6-(lipoyl)lysine + NADH + H+ (R07618, EC 1.8.1.4). Catalysed by dihydrolipoyl dehydrogenase: EKH55_1224, EKH55_2888, EKH55_3006.
* Pyridoxal <=> Pyridoxal phosphate. ATP + Pyridoxal <=> ADP + Pyridoxal phosphate (R00174, EC 2.7.1.35). Catalysed by pyridoxine kinase: EKH55_3246.
* L-Methionine => S-Adenosyl-L-methionine. Orthophosphate + Diphosphate + S-Adenosyl-L-methionine <=> ATP + L-Methionine + H2O (R00177, EC 2.5.1.6). Catalysed by S-adenosylmethionine synthetase: EKH55_0046.
* Nicotinamide => Nicotinate. Nicotinamide + H2O <=> Nicotinate + Ammonia (R01268, EC 3.5.1.19). Catalysed by nicotinamidase/pyrazinamidase: EKH55_0188.
* Nicotinate => Nicotinate D-ribonucleotide. Nicotinate D-ribonucleotide + Diphosphate + ADP + Orthophosphate <=> Nicotinate + 5-Phospho-alpha-D-ribose 1-diphosphate + ATP + H2O + H+ (R01724, EC 6.3.4.21). Catalysed by nicotinate phosphoribosyltransferase: EKH55_0189.
* Cob(I)alamin => Cobamide coenzyme. ATP + Cob(I)alamin <=> Triphosphate + Cobamide coenzyme (R01492, EC 2.5.1.17). Catalysed by cob(I)alamin adenosyltransferase: EKH55_2599; cob(I)alamin adenosyltransferase: EKH55_1877.
* Pyridoxine <=> Pyridoxine phosphate. ATP + Pyridoxine <=> ADP + Pyridoxine phosphate (R01909, EC 2.7.1.35). Catalysed by pyridoxine kinase: EKH55_3246.
* 3-(4-Hydroxyphenyl)pyruvate => Homogentisate. 3-(4-Hydroxyphenyl)pyruvate + Oxygen <=> Homogentisate + CO2 (R02521, EC 1.13.11.27). Catalysed by 4-hydroxyphenylpyruvate dioxygenase: EKH55_2894.
* L-Cysteine => [Enzyme]-S-sulfanylcysteine. [Enzyme]-cysteine + L-Cysteine <=> [Enzyme]-S-sulfanylcysteine + L-Alanine (R07460, EC 2.8.1.7). Catalysed by cysteine desulfurase: EKH55_1534, EKH55_5996.
* Reduced FMN => Dimethylbenzimidazole. Reduced FMN + Oxygen <=> Dimethylbenzimidazole + D-Erythrose 4-phosphate + H2O (R09083, EC 1.13.11.79). Catalysed by 5,6-dimethylbenzimidazole synthase: EKH55_1683.
* 7,8-Dihydrobiopterin => Tetrahydrobiopterin. Tetrahydrobiopterin + NADP+ <=> 7,8-Dihydrobiopterin + NADPH + H+ (R11765, EC 1.5.1.3). Catalysed by dihydrofolate reductase: EKH55_2124.
* THF-polyglutamate <=> THF-polyglutamate. ATP + THF-polyglutamate(n) + L-Glutamate <=> ADP + Orthophosphate + THF-polyglutamate(n+1) (R04241, EC 6.3.2.17). Catalysed by dihydrofolate synthase / folylpolyglutamate synthase: EKH55_3301.

## Other genes on the map
* EKH55_5546: Sterol binding protein [K24843]

## Modules complete in this genome
* Adenine ribonucleotide biosynthesis, IMP => ADP,ATP (M00049)
* Pyrimidine ribonucleotide biosynthesis, UMP => UDP/UTP,CDP/CTP (M00052)
* C1-unit interconversion, prokaryotes (M00140)
* NAD biosynthesis, aspartate => quinolinate => NAD (M00115)
* Glutathione biosynthesis, glutamate => glutathione (M00118)
* Coenzyme A biosynthesis, pantothenate => CoA (M00120)
* Biotin biosynthesis, pimeloyl-ACP/CoA => biotin (M00123)
* Lipoic acid biosynthesis, plants and bacteria, octanoyl-ACP => dihydrolipoyl-E2/H (M00881)
* Molybdenum cofactor biosynthesis, GTP => molybdenum cofactor (M00880)
* Cobalamin biosynthesis, aerobic, uroporphyrinogen III => precorrin 2 => cobyrinate a,c-diamide (M00925)
